Naphthalene degradation in Ligilactobacillus murinus ASF361
Subsystem of Lactobacillus murinus ASF361 (Tjmoutinho/Lactobacillus), a genome-scale metabolic model of Ligilactobacillus murinus ASF361. It holds 7 reactions and 4 genes.
The model file names no subsystems; reactions are grouped by the subsystem or pathway that their identifiers have in BiGG, VMH, KEGG or MetaCyc, so a group may be only a fragment of its pathway.

1. rxn04723 (rxn04723_c), EC 1.2.1.-
   H2O + NAD + 3-Methylsalicylaldehyde <-> NADH + 2 H+ + 3-Methylsalicylate  (cytosol)
   Genes: 1235801_._4_._peg_._343

2. (2-naphthyl)methanol:NAD+ oxidoreductase (rxn04736_c), EC 1.1.1.1
   NAD + (2-Naphthyl)methanol <-> NADH + H+ + 2-Naphthaldehyde  (cytosol)
   Genes: 1235801_._4_._peg_._1252 or 1235801_._4_._peg_._1279 or 1235801_._4_._peg_._1413

3. rxn04737 (rxn04737_c), EC 1.2.1.-
   H2O + NAD + 2-Naphthaldehyde <-> NADH + 2 H+ + 2-Naphthoic acid  (cytosol)
   Genes: 1235801_._4_._peg_._343

4. salicylaldehyde:NAD+ oxidoreductase (rxn02107_c), EC 1.2.1.-, 1.2.1.65
   H2O + NAD + Salicylaldehyde <-> NADH + 2 H+ + SALC  (cytosol)
   Genes: 1235801_._4_._peg_._343

5. 1-hydroxymethylnaphthalene:NAD+ oxidoreductase (rxn04726_c), EC 1.1.1.1
   NAD + 1-Naphthalenemethanol <-> NADH + H+ + 1-Naphthaldehyde  (cytosol)
   Genes: 1235801_._4_._peg_._1252 or 1235801_._4_._peg_._1279 or 1235801_._4_._peg_._1413

6. rxn04727 (rxn04727_c), EC 1.2.1.-
   H2O + NAD + 1-Naphthaldehyde <-> NADH + 2 H+ + 1-Naphthoic acid  (cytosol)
   Genes: 1235801_._4_._peg_._343

7. rxn04744 (rxn04744_c), EC 1.2.1.-
   H2O + NAD + 4-Hydroxymethylsalicylaldehyde <-> NADH + 2 H+ + 4-Hydroxymethylsalicylate  (cytosol)
   Genes: 1235801_._4_._peg_._343